AGORA 1.03 Eubacterium ramulus ATCC 29099: Fatty acid oxidation
Organism: Eubacterium ramulus ATCC 29099
8 reactions and 4 genes.

reaction | equation | compartment | EC | gene rule | PMID
ACACT2r: acetyl-CoA C-acyltransferase (butanoyl-CoA) (r) | Acetyl-CoA + Butanoyl-CoA <=> 3-Oxohexanoyl-CoA + CoA | cytosol | 2.3.1.16, 2.3.1.9 | g.208433.CDS.2123 or g.208433.CDS.2123 | -
ACACT3r: acetyl-CoA C-acyltransferase (hexanoyl-CoA) (r) | Acetyl-CoA + Hexanoyl-CoA (n-C6:0CoA) <=> 3-Oxooctanoyl-CoA + CoA | cytosol | 2.3.1.9 | g.208433.CDS.2123 | -
ACACT4r: acetyl-CoA C-acyltransferase (octanoyl-CoA) (r) | Acetyl-CoA + Octanoyl-CoA (n-C8:0CoA) <=> 3-Oxodecanoyl-CoA + CoA | cytosol | 2.3.1.16, 2.3.1.9 | g.208433.CDS.2123 | -
ACACT5r: acetyl-CoA C-acyltransferase (decanoyl-CoA) (r) | Acetyl-CoA + Decanoyl-CoA (n-C10:0CoA) <=> 3-Oxododecanoyl-CoA + CoA | cytosol | 2.3.1.9 | g.208433.CDS.2123 | -
ACACT6r: acetyl-CoA C-acyltransferase (dodecanoyl-CoA) (r) | Acetyl-CoA + Dodecanoyl-CoA (n-C12:0CoA) <=> 3-Oxotetradecanoyl-CoA + CoA | cytosol | 2.3.1.16, 2.3.1.9 | g.208433.CDS.2123 | -
ACACT7r: acetyl-CoA C-acyltransferase (tetradecanoyl-CoA) (r) | Acetyl-CoA + Tetradecanoyl-CoA (n-C14:0CoA) <=> 3-oxopalmitoyl-CoA(4-) + CoA | cytosol | 2.3.1.155, 2.3.1.16, 2.3.1.9 | g.208433.CDS.2123 | -
ACOATA: Acetyl Coenzyme A Acp Transacylase | acyl carrier protein + Acetyl-CoA <=> Acetyl-ACP + CoA | cytosol | 2.3.1.-, 2.3.1.179, 2.3.1.180 | g.208433.CDS.210 and g.208433.CDS.225 | -
MCOATA: Malonyl Coenzyme A-Acp Transacylase | acyl carrier protein + Malonyl-CoA <=> CoA + Malonyl-[acyl-carrier protein] | cytosol | 2.3.1.-, 2.3.1.0, 2.3.1.39 | g.208433.CDS.199 | -